One subsystem of Generic genome-scale metabolic model of Homo sapiens (QuantitativeBiology/ai-hackathon-humangem), a genome-scale metabolic model of Homo sapiens: 155 reactions and 120 genes.

1. glycine N-acyltransferase (N-arachidonoylglycine), EC 2.3.1.13
   CoA + H+ + N-arachidonoylglycine <-> arachidonoyl-CoA + glycine  (mitochondria)
   Genes: GLYAT or GLYATL2 or GLYATL1
   Evidence: PMID 10903396, 10079066

2. L-Kynurenine,NADPH:oxygen oxidoreductase (3-hydroxylating), EC 1.14.13.9
   3-hydroxy-L-kynurenine + H2O + NADP+ <-> H+ + kynurenine + NADPH + O2  (cytosol)
   Genes: KMO

3. kynurenine-oxoglutarate transaminase (AKG), EC 2.6.1.7
   AKG + kynurenine -> 4-hydroxy-2-quinolinecarboxylic acid + glutamate + H2O  (cytosol)
   Genes: KYAT3 or KYAT1
   Evidence: PMID 10756023, 10756023

4. kynurenine-oxoglutarate transaminase (3-hydroxy-L-kynurenine), EC 2.6.1.7
   3-hydroxy-L-kynurenine + AKG <-> glutamate + H2O + xanthurenate  (cytosol)
   Genes: AADAT or KYAT3 or KYAT1
   Evidence: PMID 10559215, 8908429

5. glutamic-oxaloacetic transaminase 1 like, EC 2.6.1.-
   3-hydroxykynurenine-O-beta-D-glucoside + AKG <-> glutamate + H2O + xanthurenate-8-O-beta-D-glucoside  (cytosol)
   Genes: GOT1L1
   Evidence: PMID 10409626

6. L-Phenylalanine:2-oxoglutarate aminotransferase, EC 2.6.1.1, 2.6.1.5, 2.6.1.57
   AKG + phenylalanine <-> glutamate + phenylpyruvate  (cytosol)
   Genes: GOT1 or GOT2 or TAT

7. Phenylpyruvate:oxygen oxidoreductase (hydroxylating,decarboxylating), EC 1.13.11.27
   O2 + phenylpyruvate -> 2-hydroxyphenylacetate + CO2  (cytosol)
   Genes: HPD

8. Phenylpyruvate keto-enol-isomerase, EC 5.3.2.1
   phenylpyruvate -> 2-hydroxy-3-phenylpropenoate  (cytosol)
   Genes: MIF

9. oxo-xanthurenate to xanthurenate conversion
   H+ + oxo-xanthurenate <-> xanthurenate  (cytosol)
   Evidence: PMID 8986443, 8908429

10. L-Kynurenine hydrolase, EC 3.7.1.3
   H2O + kynurenine -> alanine + anthranilate + H+  (cytosol)
   Genes: KYNU
   Evidence: PMID 12850267, 2243296, 2732805, 377059, 501446, 6027578, 6466295

11. kynurenine glucuronidation
   2 H+ + kynurenine + UDP-glucuronate -> 3-hydroxykynurenine-O-beta-D-glucoside + UDP  (cytosol)

12. 3-hydroxykynurenine-O-beta-D-glucoside reduction, EC 3.5.4.-
   3-hydroxykynurenine-O-beta-D-glucoside + NADH -> 4-(2-amino-3-hydroxyphenyl)-4-oxobutanoic acid-O-glucoside + NAD+ + NH3  (cytosol)
   Evidence: PMID 10409626

13. glutathione transferase (3-hydroxykynurenine-O-beta-D-glucoside), EC 2.5.1.18
   3-hydroxykynurenine-O-beta-D-glucoside + GSH <-> glutathionyl-3-hydroxykynurenine glucoside + H2O  (cytosol)
   Genes: MGST1 or GSTO2 or GSTP1 or MGST2 or GSTZ1 or GSTT2B or GSTM1 or GSTM5 or GSTM3 or MGST3 or GSTO1 or HPGDS or GSTM4 or GSTA4 or GSTA3 or GSTA5 or GSTK1 or GSTM2 or GSTA1 or GSTA2
   Evidence: PMID 10409626

14. 3-Hydroxy-L-kynurenine hydrolase, EC 3.7.1.3
   3-hydroxy-L-kynurenine + H2O -> 3-hydroxyanthranilate + alanine  (cytosol)
   Genes: KYNU

15. catalase (3-hydroxyanthranilate), EC 1.11.1.6
   2 3-hydroxyanthranilate + 4 O2 -> cinnavalininate + 4 H+ + 2 H2O2 + 2 O2-  (cytosol)
   Genes: CAT

16. 2-Amino-3-carboxymuconate semialdehyde carboxy-lyase, EC 4.1.1.45
   2-amino-3-carboxymuconate semialdehyde + H+ -> 2-aminomuconate semialdehyde + CO2  (cytosol)
   Genes: ACMSD
   Evidence: PMID 12140278

17. 2-aminomuconate semialdehyde to picolinic acid conversion
   2-aminomuconate semialdehyde <-> H+ + H2O + picolinic acid  (cytosol)
   Evidence: PMID 9291104

18. 2-Aminomuconate semialdehyde:NAD+ 6-oxidoreductase, EC 1.2.1.32
   2-aminomuconate semialdehyde + H2O + NAD+ -> 2-aminomuconate + 2 H+ + NADH  (cytosol)

19. 2-aminomuconate reduction, EC 1.5.1.-
   2-aminomuconate + H2O + NADPH -> 2-oxoadipate + NADP+ + NH3  (cytosol)

20. glutaryl-CoA:electron-transfer flavoprotein 2,3-oxidoreductase (decarboxylating), EC 1.3.8.6
   FAD + glutaryl-CoA + H+ -> CO2 + crotonyl-CoA + FADH2  (mitochondria)
   Genes: GCDH
   Evidence: PMID 3081514

21. 3-hydroxy-L-kynurenine:2-oxoglutarate aminotransferase, EC 2.6.1.7
   3-hydroxy-L-kynurenine + AKG -> 4-(2-amino-3-hydroxyphenyl)-2,4-dioxobutanoate + glutamate  (cytosol)
   Genes: AADAT or KYAT3 or KYAT1
   Evidence: PMID 1017797

22. 4-(2-amino-3-hydroxyphenyl)-2,4-dioxobutanoate to xanthurenate conversion
   4-(2-amino-3-hydroxyphenyl)-2,4-dioxobutanoate -> H2O + xanthurenate  (cytosol)
   Evidence: PMID 18124509, 6027578

23. 1-(1,2,3,4,5-pentahydroxypent... hydrolysis
   1-(1,2,3,4,5-pentahydroxypent-1-yl)-1,2,3,4-tetrahydro-beta-carboline-3-carboxylate + H2O <-> mannose + tryptophan  (cytosol)
   Evidence: PMID 10493906

24. L-tryptophan:oxygen 2,3-oxidoreductase (decyclizing), EC 1.13.11.11, 1.13.11.52
   O2 + tryptophan -> L-formylkynurenine  (cytosol)
   Genes: IDO1 or TDO2 or IDO2
   Evidence: PMID 10564724, 446865, 7514170

25. arylformamidase (L-formylkynurenine), EC 3.5.1.49, 3.5.1.9
   H2O + L-formylkynurenine -> formate + H+ + kynurenine  (cytosol)
   Genes: AFMID

26. Formylkynurenine hydrolase, EC 3.7.1.3
   H2O + L-formylkynurenine -> alanine + formylanthranilate + H+  (cytosol)
   Genes: KYNU
   Evidence: PMID 11354681, 162555, 17334708, 1772066

27. N-Formylanthranilate amidohydrolase, EC 3.5.1.9
   formylanthranilate + H2O -> anthranilate + formate + H+  (cytosol)
   Genes: AFMID
   Evidence: PMID 4140137, 4190298

28. L-tryptophan decarboxy-lyase, EC 4.1.1.28
   H+ + tryptophan -> CO2 + tryptamine  (cytosol)
   Genes: DDC

29. S-Adenosyl-L-methionine:amine N-methyltransferase, EC 2.1.1.49
   SAM + tryptamine -> H+ + N-methyltryptamine + SAH  (cytosol)
   Genes: INMT

30. Pictet-Spengler condensation of tryptamine with formaldehyde
   formaldehyde + tryptamine -> 1,2,3,4-tetrahydro-beta-carboline + H2O  (cytosol)
   Evidence: PMID 8891913

31. Tryptamine:oxygen oxidoreductase(deaminating), EC 1.4.3.4, 1.4.3.22
   H2O + O2 + tryptamine -> H+ + H2O2 + indole-3-acetaldehyde + NH3  (cytosol)
   Genes: AOC1 or MAOB or MAOA

32. Indole-3-acetaldehyde:NAD+ oxidoreductase, EC 1.2.1.3
   H2O + indole-3-acetaldehyde + NAD+ -> 2 H+ + indoleacetate + NADH  (cytosol)
   Genes: ALDH3A2 or ALDH2 or ALDH1B1 or ALDH9A1 or ALDH7A1

33. S-adenosyl-L-methionine:(indol-3-yl)acetate O-methyltransferase, EC 2.1.1.6
   indoleacetate + SAM -> methyl-indole-3-acetate + SAH  (cytosol)
   Genes: COMT or LRRC51
   Evidence: PMID 8527006

34. beta-carboline hydrolysis
   beta-carboline + 2 H2O <-> tryptophan  (cytosol)

35. 5-hydroxy-L-tryptophan:oxygen 2,3-dioxygenase (indole-decyclizing), EC 1.13.11.52
   5-hydroxy-L-tryptophan + O2 -> 5-hydroxy-N-formylkynurenine  (cytosol)
   Genes: IDO1 or IDO2

36. Aryl-formylamine amidohydrolase, EC 3.5.1.9
   5-hydroxy-N-formylkynurenine + H2O -> 5-hydroxykynurenine + formate + H+  (cytosol)
   Genes: AFMID

37. 5-Hydroxykynurenamine decarboxy-lyase, EC 4.1.1.28
   5-hydroxykynurenine + H+ -> 5-hydroxykynurenamine + CO2  (cytosol)
   Genes: DDC

38. 5-Hydroxykynurenamine:oxygen oxidoreductase(deaminating)(flavin-containing), EC 1.4.3.4
   5-hydroxykynurenamine + O2 -> 4,6-dihydroxyquinoline + H+ + H2O2 + NH3  (cytosol)
   Genes: MAOB or MAOA

39. salsolinol hydrolysis
   H2O + salsolinol <-> acetaldehyde + dopamine  (cytosol)
   Evidence: PMID 8891913, 10556560, 8891913, 10556560, 8891913, 10556560

40. 3-methoxytyramine to N-methylsalsolinol conversion
   3-methoxytyramine + acetaldehyde <-> H2O + N-methylsalsolinol  (cytosol)
   Evidence: PMID 8891913, 10556560, 8891913, 8891913, 10556560, 10556560

41. salsolinol-1-carboxylate hydrolysis
   H2O + salsolinol-1-carboxylate <-> dopamine + pyruvate  (cytosol)
   Evidence: PMID 10556560, 10556560, 8891914, 8891914, 8891914, 10556560

42. dopamine,ascorbate:oxygen oxidoreductase (beta-hydroxylating), EC 1.14.17.1
   ascorbate + dopamine + O2 -> dehydroascorbic acid + H2O + noradrenaline  (cytosol)
   Genes: DBH

43. Pictet-Spengler condensation of noradrenaline with formaldehyde
   formaldehyde + noradrenaline -> 4,6,7-trihydroxy-1,2,3,4-tetrahydroisoquinoline + H2O  (cytosol)
   Evidence: PMID 8891913

44. S-Adenosyl-L-methionine:phenylethanolamine N-methyltransferase, EC 2.1.1.28
   noradrenaline + SAM -> adrenaline + H+ + SAH  (cytosol)
   Genes: PNMT

45. Pictet-Spengler condensation of adrenaline with formaldehyde
   adrenaline + formaldehyde -> H2O + N-methyl-4,6,7-trihydroxy-1,2,3,4-tetrahydroisoquinoline  (cytosol)
   Evidence: PMID 8891913

46. monoamine oxidase (adrenaline), EC 1.4.3.4
   adrenaline + H2O + O2 -> 3,4-dihydroxymandelaldehyde + H2O2 + methylamine  (cytosol)
   Genes: MAOB or MAOA

47. 3,4-Dihydroxymandelaldehyde:NAD+ oxidoreductase, EC 1.2.1.5
   3,4-dihydroxymandelaldehyde + H2O + NAD+ -> 3,4-dihydroxymandelate + 2 H+ + NADH  (cytosol)
   Genes: ALDH3B1 or ALDH3A1 or ALDH3B2 or ALDH1A3
   Evidence: PMID 10424772, 11958479, 3466164

48. S-Adenosyl-L-methionine:catechol O-methyltransferase, EC 2.1.1.6
   3,4-dihydroxymandelate + SAM <-> H+ + SAH + vanillylmandelate  (cytosol)
   Genes: COMT or LRRC51

49. 3,4-Dihydroxymandelaldehyde:NADP+ oxidoreductase, EC 1.2.1.5
   3,4-dihydroxymandelaldehyde + H2O + NADP+ -> 3,4-dihydroxymandelate + 2 H+ + NADPH  (cytosol)
   Genes: ALDH3B1 or ALDH3A1 or ALDH3B2
   Evidence: PMID 11790142, 12604221

50. 3,4-dihydroxyphenylethyleneglycol:NAD+ oxidoreductase, EC 1.1.1.1
   3,4-dihydroxymandelaldehyde + H+ + NADH <-> 3,4-dihydroxyphenylethyleneglycol + NAD+  (cytosol)
   Genes: ADHFE1 or ADH6 or ADH1A or ADH7 or ADH5 or ADH4 or ADH1C

51. S-Adenosyl-L-methionine:catechol O-methyltransferase, EC 2.1.1.6
   3,4-dihydroxyphenylethyleneglycol + SAM -> 3-methoxy-4-hydroxyphenylethyleneglycol + H+ + SAH  (cytosol)
   Genes: COMT or LRRC51

52. S-Adenosyl-L-methionine:catechol O-methyltransferase, EC 2.1.1.6
   adrenaline + SAM -> H+ + L-metanephrine + SAH  (cytosol)
   Genes: COMT or LRRC51

53. L-Metanephrine:oxygen oxidoreductase (deaminating) (flavin-containing), EC 1.4.3.4
   H2O + L-metanephrine + O2 -> 3-methoxy-4-hydroxyphenylglycolaldehyde + H2O2 + methylamine  (cytosol)
   Genes: MAOB or MAOA

54. 3-Methoxy-4-hydroxyphenylglycolaldehyde:NAD+ oxidoreductase, EC 1.2.1.5
   3-methoxy-4-hydroxyphenylglycolaldehyde + H2O + NAD+ -> 2 H+ + NADH + vanillylmandelate  (cytosol)
   Genes: ALDH3B1 or ALDH3A1 or ALDH3B2
   Evidence: PMID 17379813, 18621017

55. 3-Methoxy-4-hydroxyphenylglycolaldehyde:NADP+ oxidoreductase, EC 1.2.1.5
   3-methoxy-4-hydroxyphenylglycolaldehyde + H2O + NADP+ -> 2 H+ + NADPH + vanillylmandelate  (cytosol)
   Genes: ALDH3B1 or ALDH3A1 or ALDH3B2
   Evidence: PMID 17379813, 18621017

56. adrenaline to adrenochrome conversion
   adrenaline + O2 -> adrenochrome + H+ + 2 H2O  (cytosol)

57. crystallin zeta (adrenochrome-O-semiquinone), EC 1.6.5.5
   adrenochrome-O-semiquinone + H+ + NADP+ <-> adrenochrome + NADPH  (cytosol)
   Genes: CRYZ
   Evidence: PMID 9164836

58. glutathione transferase (5-S-glutathionyl-adrenochrome hydroquinone), EC 2.5.1.18
   5-S-glutathionyl-adrenochrome hydroquinone <-> adrenochrome + GSH  (cytosol)
   Genes: MGST1 or GSTO2 or GSTP1 or MGST2 or GSTZ1 or GSTT2B or GSTM1 or GSTM5 or GSTM3 or MGST3 or GSTO1 or HPGDS or GSTM4 or GSTA4 or GSTA3 or GSTA5 or GSTK1 or GSTM2 or GSTA1 or GSTA2
   Evidence: PMID 9164836, 9038184

59. glutathione transferase (5-S-glutathionyl-dopamine), EC 2.5.1.18
   5-S-glutathionyl-dopamine <-> dopamine-O-quinone + GSH  (cytosol)
   Genes: MGST1 or GSTO2 or GSTP1 or MGST2 or GSTZ1 or GSTT2B or GSTM1 or GSTM5 or GSTM3 or MGST3 or GSTO1 or HPGDS or GSTM4 or GSTA4 or GSTA3 or GSTA5 or GSTK1 or GSTM2 or GSTA1 or GSTA2
   Evidence: PMID 9164836, 10903891

60. peroxidase (dopamine-O-quinone), EC 1.11.1.7, 1.11.1.8, 1.11.2.2
   dopamine-O-quinone + H2O2 -> H+ + 2 H2O + 2,3-Dihydro-1H-Indole-5,6-Dione  (cytosol)
   Genes: MPO or TPO or EPX or LPO

61. crystallin zeta (aminochrome-O-semiquinone), EC 1.6.5.5
   aminochrome-O-semiquinone + NADP+ <-> 2,3-Dihydro-1H-Indole-5,6-Dione + NADPH  (cytosol)
   Genes: CRYZ

62. glutathione transferase (5-S-glutathionyl-noradrenochrome hydroquinone), EC 2.5.1.18
   5-S-glutathionyl-noradrenochrome hydroquinone <-> GSH + noradrenochrome  (cytosol)
   Genes: MGST1 or GSTO2 or GSTP1 or MGST2 or GSTZ1 or GSTT2B or GSTM1 or GSTM5 or GSTM3 or MGST3 or GSTO1 or HPGDS or GSTM4 or GSTA4 or GSTA3 or GSTA5 or GSTK1 or GSTM2 or GSTA1 or GSTA2
   Evidence: PMID 9038184, 9164836

63. glutathione transferase (5-S-glutathionyl-L-dopa), EC 2.5.1.18
   5-S-glutathionyl-L-dopa <-> GSH + L-dopaquinone  (cytosol)
   Genes: MGST1 or GSTO2 or GSTP1 or MGST2 or GSTZ1 or GSTT2B or GSTM1 or GSTM5 or GSTM3 or MGST3 or GSTO1 or HPGDS or GSTM4 or GSTA4 or GSTA3 or GSTA5 or GSTK1 or GSTM2 or GSTA1 or GSTA2
   Evidence: PMID 10903891, 10903891, 10903891, 10903891

64. glutathione transferase (5-S-glutathionyl-dopachrome hydroquinone), EC 2.5.1.18
   5-S-glutathionyl-dopachrome hydroquinone <-> GSH + L-dopachrome  (cytosol)
   Genes: MGST1 or GSTO2 or GSTP1 or MGST2 or GSTZ1 or GSTT2B or GSTM1 or GSTM5 or GSTM3 or MGST3 or GSTO1 or HPGDS or GSTM4 or GSTA4 or GSTA3 or GSTA5 or GSTK1 or GSTM2 or GSTA1 or GSTA2
   Evidence: PMID 10903891

65. 2-carboxy-2,3-dihydro-5,6-dihydroxyindole to L-dopa conversion
   2-carboxy-2,3-dihydro-5,6-dihydroxyindole + L-dopaquinone <-> L-dopa + L-dopachrome  (cytosol)
   Evidence: PMID 11744399

66. catechol O-methyltransferase (L-dopa), EC 2.1.1.6
   L-dopa + SAM -> 3-O-methyldopa + H+ + SAH  (cytosol)
   Genes: COMT or LRRC51
   Evidence: PMID 12075857

67. 3,4-Dihydroxy-L-phenylalanine carboxy-lyase, EC 4.1.1.28
   H+ + L-dopa -> CO2 + dopamine  (cytosol)
   Genes: DDC

68. monoamine oxidase (dopamine), EC 1.4.3.4, 1.4.3.21, 1.4.3.22
   dopamine + H2O + O2 -> 3,4-dihydroxyphenylacetaldehyde + H+ + H2O2 + NH3  (cytosol)
   Genes: AOC1 or MAOB or AOC3 or AOC2 or MAOA

69. 3,4-Dihydroxyphenylacetaldehyde hydro-lyase (adding dopamine), EC 3.5.99.14
   3,4-dihydroxyphenylacetaldehyde + dopamine <-> H2O + norlaudanosoline  (cytosol)
   Evidence: PMID 8891913, 10556560, 8891913, 8891913, 10556560, 10556560

70. 3,4-dihydroxyphenylacetaldehyde:NAD+ oxidoreductase, EC 1.2.1.5
   3,4-dihydroxyphenylacetaldehyde + H2O + NAD+ -> 3,4-dihydroxyphenylacetate + 2 H+ + NADH  (cytosol)
   Genes: ALDH3B1 or ALDH3A1 or ALDH3B2

71. S-Adenosyl-L-methionine:catechol O-methyltransferase, EC 2.1.1.6
   3,4-dihydroxyphenylacetate + SAM -> H+ + homovanillate + SAH  (cytosol)
   Genes: COMT or LRRC51

72. 3,4-Dihydroxyphenylacetaldehyde:NADP+ oxidoreductase, EC 1.2.1.5
   3,4-dihydroxyphenylacetaldehyde + H2O + NADP+ -> 3,4-dihydroxyphenylacetate + 2 H+ + NADPH  (cytosol)
   Genes: ALDH3B1 or ALDH3A1 or ALDH3B2

73. S-Adenosyl-L-methionine:catechol O-methyltransferase, EC 2.1.1.6
   dopamine + SAM -> 3-methoxytyramine + H+ + SAH  (cytosol)
   Genes: COMT or LRRC51

74. 3-Methoxytyramine:oxygen oxidoreductase (deaminating) (copper-containing), EC 1.4.3.4
   3-methoxytyramine + H2O + O2 -> 3-methoxy-4-hydroxyphenylacetaldehyde + H+ + H2O2 + NH3  (cytosol)
   Genes: MAOB or MAOA

75. 3-Methoxy-4-hydroxyphenylacetaldehyde:NAD+ oxidoreductase, EC 1.2.1.5
   3-methoxy-4-hydroxyphenylacetaldehyde + H2O + NAD+ -> 2 H+ + homovanillate + NADH  (cytosol)
   Genes: ALDH3B1 or ALDH3A1 or ALDH3B2 or ALDH1A3
   Evidence: PMID 17379813, 18621017

76. 3-Methoxy-4-hydroxyphenylacetaldehyde:NADP+ oxidoreductase, EC 1.2.1.5
   3-methoxy-4-hydroxyphenylacetaldehyde + H2O + NADP+ -> 2 H+ + homovanillate + NADPH  (cytosol)
   Genes: ALDH3B1 or ALDH3A1 or ALDH3B2
   Evidence: PMID 1898068

77. Pictet-Spengler condensation of dopamine with formaldehyde
   dopamine + formaldehyde -> 6,7-dihydroxy-1,2,3,4-tetrahydroisoquinoline + H2O  (cytosol)
   Evidence: PMID 8891913

78. peroxidase (dopamine), EC 1.11.1.7
   dopamine + H2O2 -> dopamine-O-quinone + 2 H2O  (cytosol)
   Genes: EPX or LPO
   Evidence: PMID 9164836

79. 5-(S-L-cysteinyl)-dopaquinone to 5-S-cysteinyldopa conversion
   5-(S-L-cysteinyl)-dopaquinone + L-dopa <-> 5-S-cysteinyldopa + L-dopaquinone  (cytosol)
   Evidence: PMID 10903891, 10903891, 10903891

80. 1,4-benzothiazine-O-quinonimine to 3,4-dihydro-1,4-benzothiazine-3... conversion
   1,4-benzothiazine-O-quinonimine + 5-S-cysteinyldopa <-> 3,4-dihydro-1,4-benzothiazine-3-carboxylate + 5-(S-L-cysteinyl)-dopaquinone  (cytosol)
   Evidence: PMID 10490271, 10806337

81. 3,4-dihydro-1,4-benzothiazine-3-carboxylate decarboxylation
   3,4-dihydro-1,4-benzothiazine-3-carboxylate -> benzothiazine + CO2 + H+  (cytosol)
   Evidence: PMID 10806337, 10490271

82. 3,5-dihydroxy-3,4-dihydro-1,4-benzothiazine to benzothiazine conversion
   3,5-dihydroxy-3,4-dihydro-1,4-benzothiazine <-> benzothiazine + H2O  (cytosol)
   Evidence: PMID 10806337, 10490271

83. 1,4-benzothiazine-O-quinonimine hydrolysis
   1,4-benzothiazine-O-quinonimine + H+ + H2O <-> 5-(S-L-cysteinyl)-dopaquinone  (cytosol)
   Evidence: PMID 10490271, 10806337

84. 2-carboxy-2,3-dihydro-5,6-dihydroxyindole to L-dopaquinone conversion
   2-carboxy-2,3-dihydro-5,6-dihydroxyindole + H+ <-> L-dopaquinone  (cytosol)
   Evidence: PMID 11744399

85. cysteine and L-dopaquinone to 5-S-cysteinyldopa conversion
   cysteine + L-dopaquinone -> 5-S-cysteinyldopa  (cytosol)
   Evidence: PMID 8931873, 8819121, 8819121, 8931873, 8819121, 8931873

86. crystallin zeta (L-dopachrome), EC 1.6.5.5
   L-dopachrome + NADPH <-> dopachrome-O-semiquinone + H+ + NADP+  (cytosol)
   Genes: CRYZ
   Evidence: PMID 12582999, 10903891, 10903891, 12582999, 10903891, 12582999, 10903891, 12582999

87. L-Dopachrome delta7-delta2-isomerase, EC 5.3.3.12
   L-dopachrome -> 5,6-dihydroxyindole-2-carboxylate  (cytosol)
   Genes: DCT

88. tyrosinase (5,6-dihydroxyindole-2-carboxylate), EC 1.1.3.-, 1.14.18.1
   5,6-dihydroxyindole-2-carboxylate + O2 -> 5,6-indolequinone-2-carboxylate + H2O2  (cytosol)
   Genes: TYR or TYRP1
   Evidence: PMID 11171088, 11171088

89. crystallin zeta (noradrenochrome-O-semiquinone), EC 1.6.5.5
   H+ + NADP+ + noradrenochrome-O-semiquinone <-> NADPH + noradrenochrome  (cytosol)
   Genes: CRYZ
   Evidence: PMID 9164836

90. S-Adenosyl-L-methionine:catechol O-methyltransferase, EC 2.1.1.6
   noradrenaline + SAM -> H+ + normetanephrine + SAH  (cytosol)
   Genes: COMT or LRRC51

91. L-Normetanephrine:oxygen oxidoreductase (deaminating) (copper-containing), EC 1.4.3.4
   H2O + normetanephrine + O2 -> 3-methoxy-4-hydroxyphenylglycolaldehyde + H+ + H2O2 + NH3  (cytosol)
   Genes: MAOB or MAOA

92. monoamine oxidase (noradrenaline), EC 1.4.3.4
   H2O + noradrenaline + O2 -> 3,4-dihydroxymandelaldehyde + H+ + H2O2 + NH3  (cytosol)
   Genes: MAOB or MAOA

93. noradrenaline to noradrenochrome conversion
   noradrenaline -> 5 H+ + noradrenochrome  (cytosol)

94. catechol O-methyltransferase (salsolinol), EC 2.1.1.6
   salsolinol + SAM -> H+ + SAH + salsoline  (cytosol)
   Genes: COMT or LRRC51
   Evidence: PMID 8891913, 10556560, 8891913, 10556560, 10556560, 8891913, 8891913, 10556560

95. catechol O-methyltransferase (salsolinol), EC 2.1.1.6
   salsolinol + SAM -> H+ + N-methylsalsolinol + SAH  (cytosol)
   Genes: COMT or LRRC51
   Evidence: PMID 10556560, 8891913, 10556560, 8891913, 10556560, 8891913, 10556560, 8891913

96. catechol O-methyltransferase (salsolinol-1-carboxylate), EC 2.1.1.6
   salsolinol-1-carboxylate + SAM -> H+ + SAH + salsoline-1-carboxylate  (cytosol)
   Genes: COMT or LRRC51
   Evidence: PMID 8891913, 10556560, 10556560, 8891913, 10556560, 10556560, 8891913, 8891913

97. dopa decarboxylase (salsolinol-1-carboxylate), EC 4.1.1.28
   salsolinol-1-carboxylate -> 1,2-dehydrosalsolinol + CO2 + 2 H+  (cytosol)
   Genes: DDC
   Evidence: PMID 10556560, 8891913, 10556560, 8891913, 10556560, 8891913, 10556560, 8891913

98. 4-hydroxy-3-nitrophenylacetate to 4-hydroxyphenylacetate conversion
   4-hydroxy-3-nitrophenylacetate + 2 H+ <-> 4-hydroxyphenylacetate + nitrite  (cytosol)
   Evidence: PMID 9586954

99. glucuronosyltransferase (3,5,3-triiodo-L-thyronine-beta-D-glucuronoside), EC 2.4.1.17
   3,5,3-triiodo-L-thyronine-beta-D-glucuronoside + H+ + UDP <-> triiodothyronine + UDP-glucuronate  (cytosol)
   Genes: UGT2B10 or UGT2A3 or UGT2B28 or UGT3A1 or UGT2B4 or UGT1A6 or UGT3A2 or UGT2B7 or UGT2A1 or UGT2B15 or UGT2B17 or UGT2B11 or UGT1A5 or UGT1A9 or UGT1A1 or UGT1A8 or UGT1A10 or UGT1A3 or UGT1A7 or UGT1A4
   Evidence: PMID 7263841, 8405382

100. thyroxine 5'-deiodinase (3,3-diiodo-L-thyronine), EC 1.21.99.4, 1.21.99.3
   3,3-diiodo-L-thyronine + iodide + NADP+ <-> NADPH + triiodothyronine  (cytosol)
   Genes: DIO3 or DIO2 or DIO1

101. thyroxine 5'-deiodinase (3,5-diiodo-L-thyronine), EC 1.21.99.4
   3,5-diiodo-L-thyronine + iodide + NADP+ <-> NADPH + triiodothyronine  (cytosol)
   Genes: DIO2 or DIO1

102. 3,3',5-triiodo-L-thyronine,iodide:acceptor oxidoreductase (iodinating), EC 1.21.99.4
   iodide + NADP+ + triiodothyronine <-> NADPH + thyroxine  (cytosol)
   Genes: DIO2 or DIO1

103. glucuronosyltransferase (3,5,3,5-tetraiodo-L-thyronine-beta-D-glucuronoside), EC 2.4.1.17
   3,5,3,5-tetraiodo-L-thyronine-beta-D-glucuronoside + H+ + UDP <-> thyroxine + UDP-glucuronate  (cytosol)
   Genes: UGT2B10 or UGT2A3 or UGT2B28 or UGT3A1 or UGT2B4 or UGT1A6 or UGT3A2 or UGT2B7 or UGT2A1 or UGT2B15 or UGT2B17 or UGT2B11 or UGT1A5 or UGT1A9 or UGT1A1 or UGT1A8 or UGT1A10 or UGT1A3 or UGT1A7 or UGT1A4
   Evidence: PMID 7263841, 8405382

104. glucuronosyltransferase (3,3-diiodo-L-thyronine), EC 2.4.1.17
   3,3-diiodo-L-thyronine + UDP-glucuronate -> 3,3-diiodo-L-thyronine-beta-D-glucuronoside + H+ + UDP  (cytosol)
   Genes: UGT2B10 or UGT2A3 or UGT2B28 or UGT3A1 or UGT2B4 or UGT1A6 or UGT3A2 or UGT2B7 or UGT2A1 or UGT2B15 or UGT2B17 or UGT2B11 or UGT1A5 or UGT1A9 or UGT1A1 or UGT1A8 or UGT1A10 or UGT1A3 or UGT1A7 or UGT1A4
   Evidence: PMID 7263841

105. glucuronosyltransferase (3,3,5-triiodo-L-thyronine-beta-D-glucuronoside), EC 2.4.1.17
   3,3,5-triiodo-L-thyronine-beta-D-glucuronoside + H+ + UDP <-> reverse triiodthyronine + UDP-glucuronate  (cytosol)
   Genes: UGT2B10 or UGT2A3 or UGT2B28 or UGT3A1 or UGT2B4 or UGT1A6 or UGT3A2 or UGT2B7 or UGT2A1 or UGT2B15 or UGT2B17 or UGT2B11 or UGT1A5 or UGT1A9 or UGT1A1 or UGT1A8 or UGT1A10 or UGT1A3 or UGT1A7 or UGT1A4
   Evidence: PMID 1339448, 7263841, 8405382

106. thyroxine 5'-deiodinase (3,3-diiodo-L-thyronine), EC 1.21.99.4
   3,3-diiodo-L-thyronine + iodide + NADP+ <-> NADPH + reverse triiodthyronine  (cytosol)
   Genes: DIO2 or DIO1

107. sulfotransferase (PAPS), EC 2.8.2.-
   PAPS + reverse triiodthyronine -> 3,5,3-triiodothyronine-4-sulfate + H+ + PAP  (cytosol)
   Genes: SULT1B1 or SULT1C2
   Evidence: PMID 10199779, 9463486, 8767510, 11397879, 12039030

108. steroid sulfatase (3,5,3-triiodothyronine-4-sulfate), EC 3.1.6.2
   3,5,3-triiodothyronine-4-sulfate + H2O -> H+ + reverse triiodthyronine + sulfate  (cytosol)
   Genes: STS
   Evidence: PMID 3988241, 8767510, 2765556, 7263841, 11861502

109. glucuronosyltransferase (3,5-diiodo-L-thyronine-beta-D-glucuronoside), EC 2.4.1.17
   3,5-diiodo-L-thyronine-beta-D-glucuronoside + H+ + UDP <-> 3,5-diiodo-L-thyronine + UDP-glucuronate  (cytosol)
   Genes: UGT2B10 or UGT2A3 or UGT2B28 or UGT3A1 or UGT2B4 or UGT1A6 or UGT3A2 or UGT2B7 or UGT2A1 or UGT2B15 or UGT2B17 or UGT2B11 or UGT1A5 or UGT1A9 or UGT1A1 or UGT1A8 or UGT1A10 or UGT1A3 or UGT1A7 or UGT1A4
   Evidence: PMID 3988241, 7263841, 8333863

110. sulfotransferase (3,5-diiodo-L-thyronine), EC 2.8.2.-
   3,5-diiodo-L-thyronine + PAPS -> 3,5-diiodo-L-thyronine-4-O-sulfate + H+ + PAP  (cytosol)
   Genes: SULT1B1 or SULT1C2
   Evidence: PMID 10199779, 9463486, 8767510, 11397879, 12039030

111. steroid sulfatase (3,5-diiodo-L-thyronine-4-O-sulfate), EC 3.1.6.2
   3,5-diiodo-L-thyronine-4-O-sulfate + H2O -> 3,5-diiodo-L-thyronine + H+ + sulfate  (cytosol)
   Genes: STS
   Evidence: PMID 3988241, 8767510, 2765556, 7263841, 11861502

112. thyroxine 5'-deiodinase (3,5-diiodo-L-thyronine), EC 1.21.99.4
   3,5-diiodo-L-thyronine + NADPH <-> 3-monoiodo-L-thyronine + iodide + NADP+  (cytosol)
   Genes: DIO2 or DIO1

113. sulfotransferase (3-monoiodo-L-thyronine), EC 2.8.2.-
   3-monoiodo-L-thyronine + PAPS -> 3-monoiodo-L-thyronine-4-O-sulfate + H+ + PAP  (cytosol)
   Genes: SULT1B1 or SULT1C2
   Evidence: PMID 10199779, 9463486, 8767510, 11397879, 12039030

114. steroid sulfatase (3-monoiodo-L-thyronine-4-O-sulfate), EC 3.1.6.2
   3-monoiodo-L-thyronine-4-O-sulfate + H2O -> 3-monoiodo-L-thyronine + H+ + sulfate  (cytosol)
   Genes: STS
   Evidence: PMID 3988241, 8767510, 2765556, 7263841, 11861502

115. N,N-dimethylindoliumolate to N,N-dimethyldopaminequinone conversion
   2 H+ + N,N-dimethylindoliumolate <-> N,N-dimethyldopaminequinone  (cytosol)
   Evidence: PMID 10620346

116. glucuronosyltransferase (3,3-diiodo-L-thyronine), EC 2.4.1.17
   3,3-diiodo-L-thyronine + UDP-glucuronate -> 3,3-diiodo-L-thyronine-beta-D-glucuronoside + H+ + UDP  (endoplasmic reticulum)
   Genes: UGT2B10 or UGT2A3 or UGT2B28 or UGT3A1 or UGT2B4 or UGT1A6 or UGT3A2 or UGT2B7 or UGT2A1 or UGT2B15 or UGT2B17 or UGT2B11 or UGT1A5 or UGT1A9 or UGT1A1 or UGT1A8 or UGT1A10 or UGT1A3 or UGT1A7 or UGT1A4
   Evidence: PMID 7263841

117. glucuronosyltransferase (3,5-diiodo-L-thyronine), EC 2.4.1.17
   3,5-diiodo-L-thyronine + UDP-glucuronate -> 3,5-diiodo-L-thyronine-beta-D-glucuronoside + H+ + UDP  (endoplasmic reticulum)
   Genes: UGT2B10 or UGT2A3 or UGT2B28 or UGT3A1 or UGT2B4 or UGT1A6 or UGT3A2 or UGT2B7 or UGT2A1 or UGT2B15 or UGT2B17 or UGT2B11 or UGT1A5 or UGT1A9 or UGT1A1 or UGT1A8 or UGT1A10 or UGT1A3 or UGT1A7 or UGT1A4
   Evidence: PMID 3988241, 7263841, 8333863

118. thyroxine 5'-deiodinase (3,5-diiodo-L-thyronine), EC 1.21.99.4
   3,5-diiodo-L-thyronine + NADPH <-> 3-monoiodo-L-thyronine + iodide + NADP+  (endoplasmic reticulum)
   Genes: DIO2 or DIO1

119. thyroxine 5'-deiodinase (3,3-diiodo-L-thyronine), EC 1.21.99.4, 1.21.99.3
   3,3-diiodo-L-thyronine + iodide + NADP+ <-> NADPH + triiodothyronine  (endoplasmic reticulum)
   Genes: DIO3 or DIO2 or DIO1

120. glucuronosyltransferase (triiodothyronine), EC 2.4.1.17
   triiodothyronine + UDP-glucuronate -> 3,5,3-triiodo-L-thyronine-beta-D-glucuronoside + H+ + UDP  (endoplasmic reticulum)
   Genes: UGT2B10 or UGT2A3 or UGT2B28 or UGT3A1 or UGT2B4 or UGT1A6 or UGT3A2 or UGT2B7 or UGT2A1 or UGT2B15 or UGT2B17 or UGT2B11 or UGT1A5 or UGT1A9 or UGT1A1 or UGT1A8 or UGT1A10 or UGT1A3 or UGT1A7 or UGT1A4
   Evidence: PMID 7263841, 8405382

121. thyroxine 5'-deiodinase (3,5-diiodo-L-thyronine), EC 1.21.99.4
   3,5-diiodo-L-thyronine + iodide + NADP+ <-> NADPH + triiodothyronine  (endoplasmic reticulum)
   Genes: DIO2 or DIO1

122. 3,3',5-triiodo-L-thyronine,iodide:acceptor oxidoreductase (iodinating), EC 1.21.99.4
   iodide + NADP+ + triiodothyronine <-> NADPH + thyroxine  (endoplasmic reticulum)
   Genes: DIO2 or DIO1

123. glucuronosyltransferase (thyroxine), EC 2.4.1.17
   thyroxine + UDP-glucuronate -> 3,5,3,5-tetraiodo-L-thyronine-beta-D-glucuronoside + H+ + UDP  (endoplasmic reticulum)
   Genes: UGT2B10 or UGT2A3 or UGT2B28 or UGT3A1 or UGT2B4 or UGT1A6 or UGT3A2 or UGT2B7 or UGT2A1 or UGT2B15 or UGT2B17 or UGT2B11 or UGT1A5 or UGT1A9 or UGT1A1 or UGT1A8 or UGT1A10 or UGT1A3 or UGT1A7 or UGT1A4
   Evidence: PMID 7263841, 8405382

124. thyroxine 5'-deiodinase (3,3-diiodo-L-thyronine), EC 1.21.99.4
   3,3-diiodo-L-thyronine + iodide + NADP+ <-> NADPH + reverse triiodthyronine  (endoplasmic reticulum)
   Genes: DIO2 or DIO1

125. glucuronosyltransferase (reverse triiodthyronine), EC 2.4.1.17
   reverse triiodthyronine + UDP-glucuronate -> 3,3,5-triiodo-L-thyronine-beta-D-glucuronoside + H+ + UDP  (endoplasmic reticulum)
   Genes: UGT2B10 or UGT2A3 or UGT2B28 or UGT3A1 or UGT2B4 or UGT1A6 or UGT3A2 or UGT2B7 or UGT2A1 or UGT2B15 or UGT2B17 or UGT2B11 or UGT1A5 or UGT1A9 or UGT1A1 or UGT1A8 or UGT1A10 or UGT1A3 or UGT1A7 or UGT1A4
   Evidence: PMID 1339448, 7263841, 8405382

126. L-phenylalanine:oxygen 2-oxidoreductase (decarboxylating), EC 1.11.1.7
   O2 + phenylalanine -> 2-phenylacetamide + CO2 + H2O  (cytosol)
   Genes: EPX

127. 2-phenylacetamide amidohydrolase, EC 3.5.1.4
   2-phenylacetamide + H2O -> H+ + NH3 + phenylacetate  (cytosol)
   Genes: FAAH2

128. Phenylacetate:CoA ligase
   ATP + CoA + phenylacetate -> AMP + phenylacetyl-CoA + PPi  (cytosol)

129. Phenylacetyl-CoA:L-glutamine alpha-N-phenylacetyltransferase
   glutamine + phenylacetyl-CoA -> CoA + phenylacetylglutamine  (cytosol)

130. phenylacetyl-CoA:glycine N-phenylacetyltransferase, EC 2.3.1.13
   glycine + phenylacetyl-CoA -> CoA + H+ + phenylacetylglycine  (cytosol)
   Genes: GLYAT

131. L-phenylalanine,tetrahydrobiopterin:oxygen oxidoreductase(4-hydroxylating), EC 1.14.16.1
   O2 + phenylalanine + tetrahydrobiopterin -> 4alpha-hydroxytetrahydrobiopterin + tyrosine  (cytosol)
   Genes: PAH

132. L-Tyrosine,tetrahydrobiopterin:oxygen oxidoreductase (3-hydroxylating), EC 1.14.16.2
   O2 + tetrahydrobiopterin + tyrosine -> dihydrobiopterin + H2O + L-dopa  (cytosol)
   Genes: TH

133. L-Tyrosine:oxygen oxidoreductase, EC 1.14.18.1
   2 H+ + O2 + tyrosine -> H2O + L-dopa  (cytosol)
   Genes: TYR

134. L-tyrosine:2-oxoglutarate aminotransferase, EC 2.6.1.1, 2.6.1.5, 2.6.1.57
   AKG + tyrosine -> 4-hydroxyphenylpyruvate + glutamate  (cytosol)
   Genes: GOT1 or GOT2 or TAT
   Evidence: PMID 15865, 3207426, 4396841, 7719646, 7999802

135. 3-(4-Hydroxyphenyl)pyruvate keto-enol-isomerase, EC 5.3.2.1
   4-hydroxyphenylpyruvate -> 2-hydroxy-3-(4-hydroxyphenyl)propenoate  (cytosol)
   Genes: MIF

136. 4-Hydroxyphenylpyruvate:oxygen oxidoreductase (hydroxylating,decarboxylating), EC 1.13.11.27
   4-hydroxyphenylpyruvate + O2 -> CO2 + homogentisate  (cytosol)
   Genes: HPD
   Evidence: PMID 2014797, 3037254, 4627454

137. Homogentisate:oxygen 1,2-oxidoreductase (decyclizing), EC 1.13.11.5
   homogentisate + O2 -> 4-maleylacetoacetate + H+  (cytosol)
   Genes: HGD
   Evidence: PMID 7705358, 9244427

138. 4-Maleylacetoacetate cis-trans-isomerase, EC 5.2.1.2
   4-maleylacetoacetate -> fumarylacetoacetate  (cytosol)
   Genes: GSTZ1

139. 4-fumarylacetoacetate fumarylhydrolase, EC 3.7.1.2
   fumarylacetoacetate + H2O -> acetoacetate + fumarate + H+  (cytosol)
   Genes: FAH
   Evidence: PMID 8364576

140. aromatic 2-oxoacid reductase (4-hydroxyphenylpyruvate), EC 1.1.1.110, 1.1.1.237
   4-hydroxyphenylpyruvate + H+ + NADH -> 4-hydroxyphenyllactate + NAD+  (cytosol)

141. 3-(4-hydroxyphenyl)lactate hydro-lyase (4-coumarate-forming)
   4-hydroxyphenyllactate -> 4-coumarate + H2O  (cytosol)

142. 4-Coumarate:CoA ligase (AMP-forming), EC 6.2.1.12
   4-coumarate + ATP + CoA -> 4-coumaroyl-CoA + AMP + PPi  (cytosol)

143. 4-coumaroyl-CoA oxidation
   4-coumaroyl-CoA + CoA + H2O + NAD+ -> 4-hydroxybenzoyl-CoA + acetyl-CoA + H+ + NADH  (cytosol)

144. 4-Hydroxybenzoyl-CoA hydrolase, EC 3.1.2.23
   4-hydroxybenzoyl-CoA + H2O -> 4-hydroxybenzoate + CoA + H+  (cytosol)

145. L-Tyrosine:oxygen oxidoreductase (deaminating), EC 1.4.3.2
   H2O + O2 + tyrosine -> 4-hydroxyphenylpyruvate + H+ + H2O2 + NH3  (cytosol)
   Genes: IL4I1
   Evidence: PMID 15865, 3207426, 4396841, 7719646, 7999802

146. L-tyrosine carboxy-lyase (tyramine-forming), EC 4.1.1.28
   H+ + tyrosine -> CO2 + tyramine  (cytosol)
   Genes: DDC

147. S-Adenosyl-L-methionine:tyramine N-methyltransferase, EC 2.1.1.49, 2.1.1.6
   SAM + tyramine -> H+ + N-methyltyramine + SAH  (cytosol)
   Genes: COMT or LRRC51 or INMT
   Evidence: PMID 9813302, 10552930

148. N-methyltyramine to hordenine conversion, EC 2.1.1.-
   N-methyltyramine + SAM -> H+ + hordenine + SAH  (cytosol)

149. tyrosinase (hordenine), EC 1.14.18.1
   hordenine + O2 -> H2O + N,N-dimethyldopaminequinone  (cytosol)
   Genes: TYR
   Evidence: PMID 10620346

150. tyramine:oxygen oxidoreductase(deaminating)(flavin-containing), EC 1.4.3.4, 1.4.3.21
   H2O + O2 + tyramine -> 4-hydroxyphenylacetaldehyde + H+ + H2O2 + NH3  (cytosol)
   Genes: AOC1 or MAOB or AOC3 or AOC2 or MAOA

151. 4-hydroxyphenylacetaldehyde:NAD+ oxidoreductase, EC 1.2.1.5
   4-hydroxyphenylacetaldehyde + H2O + NAD+ -> 4-hydroxyphenylacetate + 2 H+ + NADH  (cytosol)
   Genes: ALDH3B1 or ALDH3A1 or ALDH3B2 or ALDH1A3

152. 4-Hydroxyphenylacetaldehyde:NADP+ oxidoreductase, EC 1.2.1.5
   4-hydroxyphenylacetaldehyde + H2O + NADP+ -> 4-hydroxyphenylacetate + 2 H+ + NADPH  (cytosol)
   Genes: ALDH3B1 or ALDH3A1 or ALDH3B2

153. L-Tyrosine,L-dopa:oxygen oxidoreductase, EC 1.14.18.1
   O2 + tyrosine -> H2O + L-dopaquinone  (cytosol)
   Genes: TYR

154. 3,3-diiodo-L-thyronine sulfation, EC 2.8.2.-
   3,3-diiodo-L-thyronine + PAPS -> 3,3-diiodo-L-thyronine-4-O-sulfate + H+ + PAP  (cytosol)
   Genes: NDST1 or UST or CHST10 or SULT4A1 or CHST7 or HS2ST1 or CHST9 or GAL3ST2 or NDST3 or SULT1B1 or HS6ST3 or GAL3ST4 or SULT1C4 or SULT1C2
   Evidence: PMID 10199779, 9463486, 8767510, 11397879, 12039030

155. steroid sulfatase (3,3-diiodo-L-thyronine-4-O-sulfate), EC 3.1.6.2
   3,3-diiodo-L-thyronine-4-O-sulfate + H2O -> 3,3-diiodo-L-thyronine + H+ + sulfate  (cytosol)
   Genes: STS
   Evidence: PMID 8767510, 2765556, 7263841, 11861502, 3988241

Subsystem: Phenylalanine, tyrosine and tryptophan biosynthesis